Thiamine metabolism in [Ruminococcaceae] bacterium CIM:MAG 1170 1 (metagenomic species pangenome msp_0729)
Subsystem of Gut microbiome atlas model msp_0729, a genome-scale metabolic model of [Ruminococcaceae] bacterium CIM:MAG 1170 1 (metagenomic species pangenome msp_0729). It holds 10 reactions.
The model file names no subsystems; reactions are grouped by the subsystem or pathway that their identifiers have in BiGG, VMH, KEGG or MetaCyc, so a group may be only a fragment of its pathway.

reaction | equation | compartment | EC | gene rule | PMID
ATP:4-amino-5-hydroxymethyl-2-methylpyrimidine 5-phosphotransferase | ATP + Toxopyrimidine -> ADP + 4-Amino-5-phosphomethyl-2-methylpyrimidine | cytosol | 2.7.1.49 | - | -
ATP:4-amino-2-methyl-5-phosphomethylpyrimidine phosphotransferase | ATP + 4-Amino-5-phosphomethyl-2-methylpyrimidine <-> ADP + 4-Amino-2-methyl-5-diphosphomethylpyrimidine | cytosol | 2.7.4.7 | - | -
2-Methyl-4-amino-5-hydroxymethylpyrimidine-diphosphate:4-methyl-5- | H+ + 4-Methyl-5--2-phosphoethyl-thiazole + 4-Amino-2-methyl-5-diphosphomethylpyrimidine <-> PPi + Thiamine phosphate | cytosol | 2.5.1.3 | - | -
thiamin phosphatase, extracellular | H2O + Thiamine phosphate -> Phosphate + H+ + Thiamin | cytosol | 3.1.3.-, 3.1.3.2 | - | -
ATP:thiamin pyrophosphotransferase | ATP + Thiamin -> AMP + TPP | cytosol | 2.7.6.2 | - | -
Thiamin diphosphate phosphohydrolase | H2O + TPP -> Phosphate + H+ + Thiamine phosphate | cytosol | 3.6.1.15 | - | -
ATP:thiamin pyrophosphotransferase | ATP + TPP <-> ADP + Thiamin triphosphate | cytosol | 2.7.4.15, 2.7.6.2 | - | -
ATP:4-methyl-5-(2-hydroxyethyl)-thiazole 2-phosphotransferase | ATP + 4-Methyl-5--2-hydroxyethyl-thiazole -> ADP + 4-Methyl-5--2-phosphoethyl-thiazole | cytosol | 2.7.1.50 | - | -
1-Deoxy-D-xylulose-5-phosphate pyruvate-lyase (carboxylating) | Pyruvate + H+ + Glyceraldehyde3-phosphate -> CO2 + 1-deoxy-D-xylulose5-phosphate | cytosol | 2.2.1.7 | - | -
L-cysteine:[ThiI] sulfurtransferase | L-Cysteine + C15811 <-> L-Alanine + C15812 | cytosol | 2.8.1.7 | - | -